Inositol phosphate metabolism in Homo sapiens
Subsystem of backUp (SysBioChalmers/LiverCellMetabolismSimulation), a genome-scale metabolic model of Homo sapiens. It holds 91 reactions and 108 genes.

1. HMR_7654, EC 2.7.4.21
   5-pp-inspP5 + H2O -> myo-inositol-hexakisphosphate + Pi  (nucleus)
   Genes: IP6K2 or PPIP5K2 or IP6K3 or PPIP5K1 or IP6K1

2. HMR_8800, EC 2.7.1.151
   1D-myo-inositol-1,3,4,6-tetrakisphosphate + ATP -> 1D-myo-inositol-1,3,4,5,6-pentakisphosphate + ADP  (nucleus)
   Genes: IPMK

3. HMR_8836, EC 2.7.4.21
   1D-myo-inositol-bisdiphosphate-tetrakisphosphate + 2 H2O -> 1D-myo-inositol-1,3,4,5,6-pentakisphosphate + Pi + PPi  (nucleus)
   Genes: IP6K2 or PPIP5K2 or IP6K3 or PPIP5K1 or IP6K1

4. HMR_0663, EC 3.1.4.11
   H2O + PI pool -> 1,2-diacylglycerol-LD-PI pool + inositol-1-phosphate  (cytosol)
   Genes: PLCB4 or PLCH1 or PLCD4 or PLCL1 or PLCG1 or PLCB2 or PLCE1 or PLCZ1 or PLCH2 or PLCB3 or PLCL2 or PLCD3 or ENSG00000182621 or PLCD1 or ENSG00000197943 or PLCXD2

5. HMR_4308, EC 5.5.1.4
   inositol-1-phosphate -> glucose-6-phosphate  (cytosol)
   Genes: ISYNA1

6. HMR_6572, EC 5.5.1.4
   glucose-6-phosphate -> 1D-myo-inositol-3-phosphate  (cytosol)
   Genes: ISYNA1

7. HMR_6571, EC 3.1.3.25
   1D-myo-inositol-3-phosphate + H2O -> inositol + Pi  (cytosol)
   Genes: BPNT2 or IMPA1 or IMPA2

8. HMR_6539, EC 1.13.99.1
   inositol + O2 -> glucuronate + H2O  (cytosol)
   Genes: MIOX

9. HMR_6540, EC 3.1.3.25
   H2O + inositol-1-phosphate -> inositol + Pi  (cytosol)
   Genes: BPNT2 or IMPA1 or IMPA2

10. HMR_6542, EC 2.7.1.137
   ATP + PI pool -> 1-phosphatidyl-1D-myo-inositol-3-phosphate + ADP  (cytosol)
   Genes: PIK3C3

11. HMR_6543, EC 3.1.3.64
   1-phosphatidyl-1D-myo-inositol-3-phosphate + H2O -> PI pool + Pi  (cytosol)
   Genes: MTMR12 or MTM1

12. HMR_6546, EC 2.7.1.67
   ATP + PI pool -> 1-phosphatidyl-1D-myo-inositol-4-phosphate + ADP  (cytosol)
   Genes: PI4K2B or PI4KB or PI4K2A or PI4KA or ENSG00000249967

13. HMR_6547, EC 3.1.3.-
   1-phosphatidyl-1D-myo-inositol-4-phosphate + H2O -> PI pool + Pi  (cytosol)
   Genes: MTMR7 or PHPT1 or MTMR1 or MTMR2 or MTMR8 or TNS2 or NT5DC3 or FIG4 or PLPPR5 or NT5C or SGPP1 or CTDSPL2 or PTPRQ or MTMR6 or DUSP11 or PTPDC1 or PLPP7 or SGPP2 or MTMR14 or INPPL1 or PMPCA or INPP5F or NT5M or PLPP6 or SACM1L or MDP1

14. HMR_6579, EC 2.7.1.68
   ATP + PI pool -> 1-phosphatidyl-1D-myo-inositol-5-phosphate + ADP  (cytosol)
   Genes: PIP5K1B or PIP5K1A or PIP5KL1 or PIP5K1C

15. HMR_6554, EC 2.7.1.149
   1-phosphatidyl-1D-myo-inositol-5-phosphate + ATP -> ADP + phosphatidylinositol-4,5-bisphosphate  (cytosol)
   Genes: ENSG00000141720 or PIP4K2A or PIP4K2C

16. HMR_6552, EC 3.1.3.36
   H2O + phosphatidylinositol-4,5-bisphosphate -> 1-phosphatidyl-1D-myo-inositol-4-phosphate + Pi  (cytosol)
   Genes: SYNJ2 or OCRL or INPP5E or SYNJ1 or INPP5B

17. HMR_6548, EC 2.7.1.154
   1-phosphatidyl-1D-myo-inositol-4-phosphate + ATP -> 1-phosphatidyl-1D-myo-inositol-3,4-bisphosphate + ADP  (cytosol)
   Genes: PIK3C2A or PIK3C2B or PIK3C2G or PIK3R5

18. 1-Phosphatidyl-1D-Myo-Inositol-3, 4-Bisphosphate 4-Phosphohydrolase, EC 3.1.3.66
   1-phosphatidyl-1D-myo-inositol-3,4-bisphosphate + H2O -> 1-phosphatidyl-1D-myo-inositol-3-phosphate + Pi  (cytosol)
   Genes: INPP4A or INPP4B

19. HMR_6544, EC 2.7.1.150
   1-phosphatidyl-1D-myo-inositol-3-phosphate + ATP -> 1-phosphatidyl-myo-inositol-3,5-bisphosphate + ADP  (cytosol)
   Genes: PIKFYVE

20. HMR 6545, EC 3.1.3.-
   1-phosphatidyl-myo-inositol-3,5-bisphosphate + H2O -> 1-phosphatidyl-1D-myo-inositol-3-phosphate + Pi  (cytosol)
   Genes: MTMR7 or PHPT1 or MTMR1 or MTMR2 or MTMR8 or TNS2 or NT5DC3 or FIG4 or PLPPR5 or NT5C or SGPP1 or CTDSPL2 or PTPRQ or MTMR6 or DUSP11 or PTPDC1 or PLPP7 or SGPP2 or MTMR14 or INPPL1 or PMPCA or INPP5F or NT5M or PLPP6 or SACM1L or MDP1

21. HMR_8813, EC 2.7.1.68
   1-phosphatidyl-1D-myo-inositol-3-phosphate + ATP -> 1-phosphatidyl-1D-myo-inositol-3,4-bisphosphate + ADP  (cytosol)
   Genes: PIP5K1B or PIP5K1A or PIP5KL1 or PIP5K1C

22. Phosphatidylinositol-3, 4, 5-Trisphosphate 3-Phosphatase, EC 3.1.3.67
   1-phosphatidyl-1D-myo-inositol-3,4-bisphosphate + H2O -> 1-phosphatidyl-1D-myo-inositol-4-phosphate + Pi  (cytosol)
   Genes: TPTE2 or PTEN

23. HMR_6551, EC 2.7.1.68
   1-phosphatidyl-1D-myo-inositol-4-phosphate + ATP -> ADP + phosphatidylinositol-4,5-bisphosphate  (cytosol)
   Genes: PIP5K1B or PIP5K1A or PIP5KL1 or PIP5K1C

24. HMR_6553, EC 3.1.3.78
   H2O + phosphatidylinositol-4,5-bisphosphate -> 1-phosphatidyl-1D-myo-inositol-5-phosphate + Pi  (cytosol)
   Genes: PIP4P2 or PIP4P1

25. Phosphatidylinositol-3, 4, 5-Trisphosphate 3-Phosphatase, EC 3.1.3.67
   1-phosphatidyl-1D-myo-inositol-5-phosphate + H2O -> PI pool + Pi  (cytosol)
   Genes: TPTE2 or PTEN

26. HMR_8832, EC 3.1.4.11
   H2O + PI pool -> 1,2-diacylglycerol-LD-TAG pool + inositol-1-phosphate  (cytosol)
   Genes: PLCB4 or PLCH1 or PLCD4 or PLCL1 or PLCG1 or PLCB2 or PLCE1 or PLCZ1 or PLCH2 or PLCB3 or PLCL2 or PLCD3 or ENSG00000182621 or PLCD1 or ENSG00000197943 or PLCXD2

27. HMR_6587, EC 2.7.1.137
   1-phosphatidyl-1D-myo-inositol-5-phosphate + ATP -> 1-phosphatidyl-myo-inositol-3,5-bisphosphate + ADP  (cytosol)
   Genes: PIK3C3

28. HMR_8824, EC 2.7.1.137
   1-phosphatidyl-1D-myo-inositol-5-phosphate + ATP -> ADP + phosphatidylinositol-3,5-bisphosphate  (cytosol)
   Genes: PIK3C3

29. HMR_6591, EC 3.1.3.-
   H2O + phosphatidylinositol-3,5-bisphosphate -> 1-phosphatidyl-1D-myo-inositol-5-phosphate + Pi  (cytosol)
   Genes: MTMR7 or PHPT1 or MTMR1 or MTMR2 or MTMR8 or TNS2 or NT5DC3 or FIG4 or PLPPR5 or NT5C or SGPP1 or CTDSPL2 or PTPRQ or MTMR6 or DUSP11 or PTPDC1 or PLPP7 or SGPP2 or MTMR14 or INPPL1 or PMPCA or INPP5F or NT5M or PLPP6 or SACM1L or MDP1

30. 1-Phosphatidylinositol-4-Phosphate 5-Kinase, EC 2.7.1.68
   ATP + phosphatidylinositol-3,5-bisphosphate -> ADP + phosphatidylinositol-3,4,5-trisphosphate  (cytosol)
   Genes: PIP5K1B or PIP5K1A or PIP5KL1 or PIP5K1C

31. HMR_6556, EC 3.1.3.67
   H2O + phosphatidylinositol-3,4,5-trisphosphate -> phosphatidylinositol-4,5-bisphosphate + Pi  (cytosol)
   Genes: TPTE2 or PTEN

32. HMR_6555, EC 2.7.1.153
   ATP + phosphatidylinositol-4,5-bisphosphate -> ADP + phosphatidylinositol-3,4,5-trisphosphate  (cytosol)
   Genes: PIK3CB or PIK3R2 or PIK3CG or PIK3R3 or PIK3CA or HCST or PIK3R5 or PIK3R1 or PIK3CD or ENSG00000174083

33. HMR_6557, EC 3.1.3.-
   H2O + phosphatidylinositol-3,4,5-trisphosphate -> 1-phosphatidyl-1D-myo-inositol-3,4-bisphosphate + Pi  (cytosol)
   Genes: MTMR7 or PHPT1 or MTMR1 or MTMR2 or MTMR8 or TNS2 or NT5DC3 or FIG4 or PLPPR5 or NT5C or SGPP1 or CTDSPL2 or PTPRQ or MTMR6 or DUSP11 or PTPDC1 or PLPP7 or SGPP2 or MTMR14 or INPPL1 or PMPCA or INPP5F or NT5M or PLPP6 or SACM1L or MDP1

34. HMR_6592, EC 2.7.1.68
   1-phosphatidyl-1D-myo-inositol-3,4-bisphosphate + ATP -> ADP + phosphatidylinositol-3,4,5-trisphosphate  (cytosol)
   Genes: PIP5K1B or PIP5K1A or PIP5KL1 or PIP5K1C

35. Phosphatidylinositol-3, 4, 5-Trisphosphate 3-Phosphatase, EC 3.1.3.67
   H2O + phosphatidylinositol-3,4,5-trisphosphate -> phosphatidylinositol-3,5-bisphosphate + Pi  (cytosol)
   Genes: TPTE2 or PTEN

36. HMR_6559, EC 3.1.4.11
   H2O + phosphatidylinositol-4,5-bisphosphate -> 1,2-diacylglycerol-LD-TAG pool + D-myo-inositol-1,4,5-trisphosphate  (cytosol)
   Genes: PLCB4 or PLCH1 or PLCD4 or PLCL1 or PLCG1 or PLCB2 or PLCE1 or PLCZ1 or PLCH2 or PLCB3 or PLCL2 or PLCD3 or ENSG00000182621 or PLCD1 or ENSG00000197943 or PLCXD2

37. HMR_6560, EC 3.1.3.56
   D-myo-inositol-1,4,5-trisphosphate + H2O -> 1D-myo-inositol-1,4-bisphosphate + Pi  (cytosol)
   Genes: INPP5A or INPP5K or INPP5J

38. HMR_6561, EC 3.1.3.57
   1D-myo-inositol-1,4-bisphosphate + H2O -> 1D-myo-inositol-4-phosphate + Pi  (cytosol)
   Genes: INPP1

39. HMR_6562, EC 3.1.3.25
   1D-myo-inositol-4-phosphate + H2O -> inositol + Pi  (cytosol)
   Genes: BPNT2 or IMPA1 or IMPA2

40. HMR_8806
   1D-myo-inositol-1,4-bisphosphate + H2O -> inositol-1-phosphate + Pi  (cytosol)

41. HMR_6563, EC 2.7.1.127
   ATP + D-myo-inositol-1,4,5-trisphosphate -> 1D-myo-inositol-1,3,4,5-tetrakisphosphate + ADP  (cytosol)
   Genes: ITPKC or ITPKA or ITPKB

42. HMR_6564, EC 3.1.3.62
   1D-myo-inositol-1,3,4,5-tetrakisphosphate + H2O -> D-myo-inositol-1,4,5-trisphosphate + Pi  (cytosol)
   Genes: MINPP1

43. HMR_6573, EC 2.7.1.151
   ATP + D-myo-inositol-1,4,5-trisphosphate -> 1D-myo-inositol-1,4,5,6-tetrakisphosphate + ADP  (cytosol)
   Genes: IPMK

44. HMR_6574, EC 2.7.1.151
   1D-myo-inositol-1,4,5,6-tetrakisphosphate + ATP -> 1D-myo-inositol-1,3,4,5,6-pentakisphosphate + ADP  (cytosol)
   Genes: IPMK

45. HMR_6575, EC 2.7.1.134
   1D-myo-inositol-1,3,4,5,6-pentakisphosphate + ADP <-> 1D-myo-inositol-3,4,5,6-tetrakisphosphate + ATP  (cytosol)
   Genes: ITPK1

46. HMR_6576, EC 2.7.1.158
   1D-myo-inositol-1,3,4,5,6-pentakisphosphate + ATP -> ADP + myo-inositol-hexakisphosphate  (cytosol)
   Genes: IPPK

47. HMR_7652, EC 2.7.4.21
   ATP + myo-inositol-hexakisphosphate -> 5-pp-inspP5 + ADP  (cytosol)
   Genes: IP6K2 or PPIP5K2 or IP6K3 or PPIP5K1 or IP6K1

48. HMR_7655, EC 3.6.1.52
   5-pp-inspP5 + H2O -> myo-inositol-hexakisphosphate + Pi  (cytosol)
   Genes: ENSG00000112664 or NUDT10 or NUDT4 or NUDT11

49. HMR_7656, EC 2.7.4.24
   5-pp-inspP5 + ATP -> 1D-myo-inositol-bisdiphosphate-tetrakisphosphate + ADP  (cytosol)
   Genes: PPIP5K2 or PPIP5K1

50. HMR_8835, EC 2.7.4.21
   1D-myo-inositol-bisdiphosphate-tetrakisphosphate + 2 H2O -> 1D-myo-inositol-1,3,4,5,6-pentakisphosphate + Pi + PPi  (cytosol)
   Genes: IP6K2 or PPIP5K2 or IP6K3 or PPIP5K1 or IP6K1

51. HMR_6565, EC 3.1.3.56, 3.1.3.86
   1D-myo-inositol-1,3,4,5-tetrakisphosphate + H2O -> 1D-myo-inositol-1,3,4-trisphosphate + Pi  (cytosol)
   Genes: INPP5A or INPP5K or INPP5D or INPP5J

52. HMR_6566, EC 2.7.1.159
   1D-myo-inositol-1,3,4-trisphosphate + ATP -> 1D-myo-inositol-1,3,4,5-tetrakisphosphate + ADP  (cytosol)
   Genes: ITPK1

53. HMR_6567, EC 2.7.1.159
   1D-myo-inositol-1,3,4-trisphosphate + ATP -> 1D-myo-inositol-1,3,4,6-tetrakisphosphate + ADP  (cytosol)
   Genes: ITPK1

54. HMR_6568, EC 2.7.1.140
   1D-myo-inositol-1,3,4,6-tetrakisphosphate + ATP -> 1D-myo-inositol-1,3,4,5,6-pentakisphosphate + ADP  (cytosol)
   Genes: IPMK

55. HMR_6569, EC 3.1.3.57
   1D-myo-inositol-1,3,4-trisphosphate + H2O -> 1D-myo-inositol-3,4-bisphosphate + Pi  (cytosol)
   Genes: INPP1

56. HMR_6570, EC 3.1.3.66
   1D-myo-inositol-3,4-bisphosphate + H2O -> 1D-myo-inositol-3-phosphate + Pi  (cytosol)
   Genes: INPP4A or INPP4B

57. HMR_8801
   1D-myo-inositol-1,3,4-trisphosphate + H2O -> inositol-1,3-bisphosphate + Pi  (cytosol)

58. HMR_8802
   H2O + inositol-1,3-bisphosphate -> inositol-1-phosphate + Pi  (cytosol)

59. HMR_8822, EC 3.1.4.11
   1-phosphatidyl-1D-myo-inositol-4-phosphate + H2O -> 1,2-diacylglycerol-LD-TAG pool + 1D-myo-inositol-1,4-bisphosphate  (cytosol)
   Genes: PLCB4 or PLCH1 or PLCD4 or PLCL1 or PLCG1 or PLCB2 or PLCE1 or PLCZ1 or PLCH2 or PLCB3 or PLCL2 or PLCD3 or ENSG00000182621 or PLCD1 or ENSG00000197943 or PLCXD2

60. HMR_8815, EC 2.7.1.68
   1-phosphatidyl-1D-myo-inositol-3-phosphate + ATP -> ADP + phosphatidylinositol-3,5-bisphosphate  (cytosol)
   Genes: PIP5K1B or PIP5K1A or PIP5KL1 or PIP5K1C

61. 1-Phosphatidylinositol-4-Phosphate 5-Kinase, EC 2.7.1.68
   ATP + PI pool -> 1-phosphatidyl-1D-myo-inositol-5-phosphate + ADP  (Golgi apparatus)
   Genes: PIP5K1B or PIP5K1A or PIP5KL1 or PIP5K1C

62. Phosphatidylinositol-3, 4, 5-Trisphosphate 3-Phosphatase, EC 3.1.3.67
   1-phosphatidyl-1D-myo-inositol-5-phosphate + H2O -> PI pool + Pi  (Golgi apparatus)
   Genes: TPTE2 or PTEN

63. HMR_6588, EC 2.7.1.137
   1-phosphatidyl-1D-myo-inositol-5-phosphate + ATP -> 1-phosphatidyl-myo-inositol-3,5-bisphosphate + ADP  (Golgi apparatus)
   Genes: PIK3C3

64. HMR_6581, EC 2.7.1.68
   ATP + PI pool -> 1-phosphatidyl-1D-myo-inositol-5-phosphate + ADP  (endoplasmic reticulum)
   Genes: PIP5K1B or PIP5K1A or PIP5KL1 or PIP5K1C

65. HMR_6585, EC 3.1.3.67
   1-phosphatidyl-1D-myo-inositol-5-phosphate + H2O -> PI pool + Pi  (endoplasmic reticulum)
   Genes: TPTE2 or PTEN

66. HMR_8827, EC 2.7.1.154
   ATP + PI pool -> 1-phosphatidyl-1D-myo-inositol-3-phosphate + ADP  (endoplasmic reticulum)
   Genes: PIK3C2A or PIK3C2B or PIK3C2G

67. HMR_6589, EC 2.7.1.137
   1-phosphatidyl-1D-myo-inositol-5-phosphate + ATP -> 1-phosphatidyl-myo-inositol-3,5-bisphosphate + ADP  (endoplasmic reticulum)
   Genes: PIK3C3

68. HMR_8825, EC 2.7.1.154
   1-phosphatidyl-1D-myo-inositol-5-phosphate + ATP -> ADP + phosphatidylinositol-3,5-bisphosphate  (endoplasmic reticulum)
   Genes: PIK3C2A or PIK3C2B or PIK3C2G

69. HMR_8799, EC 2.7.1.151
   1D-myo-inositol-1,3,4,5-tetrakisphosphate + ATP -> 1D-myo-inositol-1,3,4,5,6-pentakisphosphate + ADP  (nucleus)
   Genes: IPMK

70. HMR_8803, EC 2.7.1.151
   1D-myo-inositol-1,4,5,6-tetrakisphosphate + ATP -> 1D-myo-inositol-1,3,4,5,6-pentakisphosphate + ADP  (nucleus)
   Genes: IPMK

71. HMR_8804, EC 2.7.1.151
   ATP + D-myo-inositol-1,4,5-trisphosphate -> 1D-myo-inositol-1,4,5,6-tetrakisphosphate + ADP  (nucleus)
   Genes: IPMK

72. HMR_8805, EC 2.7.1.151
   ATP + D-myo-inositol-1,4,5-trisphosphate -> 1D-myo-inositol-1,3,4,5-tetrakisphosphate + ADP  (nucleus)
   Genes: IPMK

73. HMR_8807, EC 3.1.3.67
   H2O + phosphatidylinositol-3,4,5-trisphosphate -> phosphatidylinositol-4,5-bisphosphate + Pi  (nucleus)
   Genes: PTEN

74. HMR_8816
   ATP + phosphatidylinositol-4,5-bisphosphate -> ADP + phosphatidylinositol-3,4,5-trisphosphate  (nucleus)

75. HMR_8808
   H2O + phosphatidylinositol-3,4,5-trisphosphate -> 1-phosphatidyl-1D-myo-inositol-3,4-bisphosphate + Pi  (nucleus)

76. HMR_8809
   1-phosphatidyl-1D-myo-inositol-3,4-bisphosphate + H2O -> 1-phosphatidyl-1D-myo-inositol-4-phosphate + Pi  (nucleus)

77. HMR_8819
   1-phosphatidyl-1D-myo-inositol-4-phosphate + ATP -> 1-phosphatidyl-1D-myo-inositol-3,4-bisphosphate + ADP  (nucleus)

78. HMR_8810
   1-phosphatidyl-1D-myo-inositol-3,4-bisphosphate + H2O -> 1-phosphatidyl-1D-myo-inositol-3-phosphate + Pi  (nucleus)

79. HMR_8812
   1-phosphatidyl-1D-myo-inositol-3-phosphate + H2O -> PI pool + Pi  (nucleus)

80. HMR_8829
   ATP + PI pool -> 1-phosphatidyl-1D-myo-inositol-3-phosphate + ADP  (nucleus)

81. HMR_8814
   1-phosphatidyl-1D-myo-inositol-3-phosphate + ATP -> 1-phosphatidyl-1D-myo-inositol-3,4-bisphosphate + ADP  (nucleus)

82. HMR_8811
   1-phosphatidyl-1D-myo-inositol-3,4-bisphosphate + ATP -> ADP + phosphatidylinositol-3,4,5-trisphosphate  (nucleus)

83. HMR_8830
   ATP + PI pool -> 1-phosphatidyl-1D-myo-inositol-4-phosphate + ADP  (nucleus)

84. HMR_8820
   1-phosphatidyl-1D-myo-inositol-4-phosphate + H2O -> PI pool + Pi  (nucleus)

85. HMR_8831
   ATP + PI pool -> 1-phosphatidyl-1D-myo-inositol-5-phosphate + ADP  (nucleus)

86. HMR_8826
   1-phosphatidyl-1D-myo-inositol-5-phosphate + ATP -> ADP + phosphatidylinositol-4,5-bisphosphate  (nucleus)

87. HMR_8817
   H2O + phosphatidylinositol-4,5-bisphosphate -> 1-phosphatidyl-1D-myo-inositol-4-phosphate + Pi  (nucleus)

88. HMR_8821
   1-phosphatidyl-1D-myo-inositol-4-phosphate + ATP -> ADP + phosphatidylinositol-4,5-bisphosphate  (nucleus)

89. HMR_8818, EC 3.1.4.11
   H2O + phosphatidylinositol-4,5-bisphosphate -> 1,2-diacylglycerol-LD-TAG pool + D-myo-inositol-1,4,5-trisphosphate  (nucleus)
   Genes: ENSG00000182621

90. HMR_8823, EC 3.1.4.11
   1-phosphatidyl-1D-myo-inositol-4-phosphate + H2O -> 1,2-diacylglycerol-LD-TAG pool + 1D-myo-inositol-1,4-bisphosphate  (nucleus)
   Genes: ENSG00000182621

91. HMR_8833, EC 3.1.4.11
   H2O + PI pool -> 1,2-diacylglycerol-LD-TAG pool + inositol-1-phosphate  (nucleus)
   Genes: ENSG00000182621